Cardiolipin Biosynthesis CL(11:0/i-13:0/i-15:0/i-17:0) (SMP0614242)

Organism: Rattus norvegicus
Category: Metabolite Pathway / Metabolic
Propagated by homology from SMP0187438

Description
Cardiolipin (CL) is an important component of the inner mitochondrial membrane where it constitutes about 20% of the total lipid composition. It is essential for the optimal function of numerous enzymes that are involved in mitochondrial energy metabolism (Wikipedia). Cardiolipin biosynthesis occurs mainly in the mitochondria, but there also exists an alternative synthesis route for CDP-diacylglycerol that takes place in the endoplasmic reticulum. This second route may supplement this pathway. All membrane-localized enzymes are coloured dark green in the image. First, dihydroxyacetone phosphate (or glycerone phosphate) from glycolysis is used by the cytosolic enzyme glycerol-3-phosphate dehydrogenase [NAD(+)] to synthesize sn-glycerol 3-phosphate. Second, the mitochondrial outer membrane enzyme glycerol-3-phosphate acyltransferase esterifies an acyl-group to the sn-1 position of sn-glycerol 3-phosphate to form 1-acyl-sn-glycerol 3-phosphate (lysophosphatidic acid or LPA). Third, the enzyme 1-acyl-sn-glycerol-3-phosphate acyltransferase converts LPA into phosphatidic acid (PA or 1,2-diacyl-sn-glycerol 3-phosphate) by esterifying an acyl-group to the sn-2 position of the glycerol backbone. PA is then transferred to the inner mitochondrial membrane to continue cardiolipin synthesis. Fourth, magnesium-dependent phosphatidate cytidylyltransferase catalyzes the conversion of PA into CDP-diacylglycerol. Fifth, CDP-diacylglycerol--glycerol-3-phosphate 3-phosphatidyltransferase synthesizes phosphatidylglycerophosphate (PGP). Sixth, phosphatidylglycerophosphatase and protein-tyrosine phosphatase dephosphorylates PGP to form phosphatidylglycerol (PG). Last, cardiolipin synthase catalyzes the synthesis of cardiolipin by transferring a phosphatidyl group from a second CDP-diacylglycerol to PG. It requires a divalent metal cation cofactor.

References
PMID 15057822, PMID 22673903, PMID 15489334, PMID 15632090